Organism: Homo sapiens
Category: Metabolic

Reactions and transport
1. NADH + Dihydroxyacetone phosphate + Hydrogen Ion => NAD + Glycerol 3-phosphate; catalysed by Glycerol-3-phosphate dehydrogenase [NAD(+)], cytoplasmic (GPD1)
2. Octanoyl-CoA + Glycerol 3-phosphate => Coenzyme A + LPA(8:0/0:0); catalysed by Glycerol-3-phosphate acyltransferase 1, mitochondrial (GPAM)
3. LPA(8:0/0:0) + Isotetradecanoyl-CoA => Coenzyme A + PA(8:0/i-14:0); catalysed by 1-acyl-sn-glycerol-3-phosphate acyltransferase alpha (AGPAT1)
4. Water + PA(8:0/i-14:0) => DG(8:0/i-14:0/0:0) + Phosphate; catalysed by Phosphatidate phosphatase LPIN1 (LPIN1)
5. Pentadecanoyl-CoA + DG(8:0/i-14:0/0:0) => Coenzyme A + TG(8:0/i-14:0/15:0); catalysed by Diacylglycerol O-acyltransferase 1 (DGAT1)

Linked pathways
Glycolysis via Dihydroxyacetone phosphate

Proteins
Glycerol-3-phosphate acyltransferase 1, mitochondrial (GPAM, Q9HCL2); Glycerol-3-phosphate dehydrogenase [NAD(+)], cytoplasmic (GPD1, P21695); 1-acyl-sn-glycerol-3-phosphate acyltransferase alpha (AGPAT1, Q99943); Diacylglycerol O-acyltransferase 1 (DGAT1, O75907); Phosphatidate phosphatase LPIN1 (LPIN1, Q14693)

Metabolites
Coenzyme A; DG(8:0/i-14:0/0:0); Dihydroxyacetone phosphate; Glycerol 3-phosphate; Hydrogen Ion; Isotetradecanoyl-CoA; LPA(8:0/0:0); NAD; NADH; Octanoyl-CoA; PA(8:0/i-14:0); Pentadecanoyl-CoA; Phosphate; TG(8:0/i-14:0/15:0); Water

Description
A triglyceride (TG, triacylglycerol, TAG, or triacylglyceride) is an ester derived from glycerol and three fatty acids. Triglycerides are the main constituents of body fat in humans and other animals, as well as vegetable fat. They are also present in the blood to enable the bidirectional transference of adipose fat and blood glucose from the liver, and are a major component of human skin oils. (Wikipedia) De novo biosynthesis of triglycerides is also known as the phosphatidic acid pathway, and it is mainly associated with the liver and adipose tissue. All membrane-localized enzymes are coloured dark green in the image. First, dihydroxyacetone phosphate (or glycerone phosphate) from glycolysis is used by the cytosolic enzyme glycerol-3-phosphate dehydrogenase [NAD(+)] to synthesize sn-glycerol 3-phosphate. Second, the mitochondrial outer membrane enzyme glycerol-3-phosphate acyltransferase esterifies an acyl-group to the sn-1 position of sn-glycerol 3-phosphate to form 1-acyl-sn-glycerol 3-phosphate (lysophosphatidic acid or LPA). The next three steps are localized to the endoplasmic reticulum membrane. The enzyme 1-acyl-sn-glycerol-3-phosphate acyltransferase converts LPA into phosphatidic acid (1,2-diacyl-sn-glycerol 3-phosphate) by esterifying an acyl-group to the sn-2 position of the glycerol backbone. Next, magnesium-dependent phosphatidate phosphatase catalyzes the conversion of phosphatidic acid into diacylglycerol. Last, the enzyme diacylglycerol O-acyltransferase synthesizes triacylglycerol from diacylglycerol and a fatty acyl-CoA.

References
PMID 18238778, PMID 21873652, PMID 16214399, PMID 8944226, PMID 24549054, PMID 7772607, PMID 14702039, PMID 17974005

Pathway: De Novo Triacylglycerol Biosynthesis TG(8:0/i-14:0/15:0) (SMP0037579, PW038482)